One subsystem of communityA_742726_3_modelXA_1165092_3_model (LuisSoares/MMinte), a genome-scale metabolic model of Barnesiella intestinihominis YIT 11860: 348 reactions and 205 genes (part 2 of 2).
The model file names no subsystems; reactions are grouped by the subsystem or pathway that their identifiers have in BiGG, VMH, KEGG or MetaCyc, so a group may be only a fragment of its pathway.

- D Glucose [extracellular_0] + Phosphoenolpyruvate [cytosol_0] ⇌ Pyruvate [cytosol_0] + D glucose 6 phosphate [cytosol_0]. D glucose transport via PEP Pyr PTS, encoded by unknown genes and (fig|1165092.3.peg.612) and unknown gene) or ((fig|1165092.3.peg.938) and (fig|1165092.3.peg.938)).
- Phosphoenolpyruvate [cytosol_0] + TRHL [extracellular_0] ⇌ Pyruvate [cytosol_0] + Trehalose 6 phosphate [cytosol_0]. trehalose transport via PEP Pyr PTS, encoded by unknown gene and (fig|1165092.3.peg.1711) and (fig|1165092.3.peg.612) and (fig|1165092.3.peg.1711).
- H2O [cytosol_0] + ATP [cytosol_0] + Cd2 [cytosol_0] → ADP [cytosol_0] + Phosphate [cytosol_0] + H [cytosol_0] + Cd2 [extracellular_0]. Cadmium translocating P type ATPase, encoded by (fig|1165092.3.peg.511) or (fig|1165092.3.peg.1250).
- H2O [cytosol_0] + ATP [cytosol_0] + Cbl [extracellular_0] → ADP [cytosol_0] + Phosphate [cytosol_0] + H [cytosol_0] + Cbl [cytosol_0]. ABC 5 RXNcp, encoded by unknown gene and (fig|1165092.3.peg.2537) and ((fig|1165092.3.peg.2536) or (fig|1165092.3.peg.292)) and (fig|1165092.3.peg.2535).
- H2O [cytosol_0] + ATP [cytosol_0] + Glycerol 3 phosphate [extracellular_0] → ADP [cytosol_0] + Phosphate [cytosol_0] + H [cytosol_0] + Glycerol 3 phosphate [cytosol_0]. ATP phosphohydrolase glycerol 3 phosphate importing, encoded by fig|1165092.3.peg.2891.
- H2O [cytosol_0] → H2O [extracellular_0]. TRANS RXNBWI 115401cemaizeexpOH, encoded by unknown gene.
- H2O [cytosol_0] + ATP [cytosol_0] + L Leucine [extracellular_0] → ADP [cytosol_0] + Phosphate [cytosol_0] + H [cytosol_0] + L Leucine [cytosol_0]. nonpolar amino acid transporting ATPase, encoded by ((fig|1165092.3.peg.10) or (fig|1165092.3.peg.2722) or (fig|1165092.3.peg.824) or (fig|1165092.3.peg.1595)) or ((fig|1165092.3.peg.6) or (fig|1165092.3.peg.1599) or (fig|1165092.3.peg.828)) or ((fig|1165092.3.peg.826) or (fig|1165092.3.peg.8) or (fig|1165092.3.peg.2724) or (fig|1165092.3.peg.1597)) or ((fig|1165092.3.peg.1596) or (fig|1165092.3.peg.9) or (fig|1165092.3.peg.825) or (fig|1165092.3.peg.2723)) or ((fig|1165092.3.peg.1598) or (fig|1165092.3.peg.827) or (fig|1165092.3.peg.7)).
- H [extracellular_0] + L Leucine [extracellular_0] ⇌ H [cytosol_0] + L Leucine [cytosol_0]. TRANS RXNBWI 115637cemaizeexpLEU, encoded by (fig|1165092.3.peg.715) or (fig|1165092.3.peg.2778).
- H [extracellular_0] + chromate [cytosol_0] ⇌ H [cytosol_0] + chromate [extracellular_0]. chromate transport out via proton antiport, encoded by (fig|1165092.3.peg.2317) or (fig|1165092.3.peg.2661).
- H2O [cytosol_0] + ATP [cytosol_0] + Cys Gly [extracellular_0] → ADP [cytosol_0] + Phosphate [cytosol_0] + H [cytosol_0] + Cys Gly [cytosol_0]. oligopeptide transporting ATPase, encoded by ((fig|1165092.3.peg.419) or (fig|1165092.3.peg.920)) or ((fig|1165092.3.peg.420) or (fig|1165092.3.peg.921)) or (fig|1165092.3.peg.924).
- NH3 [extracellular_0] ⇌ NH3 [cytosol_0]. TRANS RXN 173ce, encoded by (fig|1165092.3.peg.1542) or RefSeq.1165092.3.ALYD01000014.CDS.56112.57866.fwd.
- H2O [cytosol_0] + ATP [cytosol_0] + Fe2 [extracellular_0] → ADP [cytosol_0] + Phosphate [cytosol_0] + H [cytosol_0] + Fe2 [cytosol_0]. iron II transport via ABC system, encoded by (fig|1165092.3.peg.2631) or (fig|1165092.3.peg.507).
- H2O [cytosol_0] + ATP [cytosol_0] + Gly Met [extracellular_0] → ADP [cytosol_0] + Phosphate [cytosol_0] + H [cytosol_0] + Gly Met [cytosol_0]. oligopeptide transporting ATPase, encoded by ((fig|1165092.3.peg.419) or (fig|1165092.3.peg.920)) or ((fig|1165092.3.peg.420) or (fig|1165092.3.peg.921)) or (fig|1165092.3.peg.924).
- H2O [cytosol_0] + ATP [cytosol_0] + Phosphate [extracellular_0] ⇌ ADP [cytosol_0] + 2 Phosphate [cytosol_0] + H [cytosol_0]. phosphate transporting ATPase, encoded by ((fig|1165092.3.peg.540) or (fig|1165092.3.peg.911)) and ((fig|1165092.3.peg.542) or (fig|1165092.3.peg.913)) and ((fig|1165092.3.peg.541) or (fig|1165092.3.peg.912)) and ((fig|1165092.3.peg.543) or (fig|1165092.3.peg.2037) or (fig|1165092.3.peg.914) or (fig|1165092.3.peg.1893)).
- H2O [cytosol_0] + ATP [cytosol_0] + L Methionine [extracellular_0] → ADP [cytosol_0] + Phosphate [cytosol_0] + L Methionine [cytosol_0] + H [cytosol_0]. nonpolar amino acid transporting ATPase, encoded by ((fig|1165092.3.peg.933) or (fig|1165092.3.peg.1523)) and ((fig|1165092.3.peg.1524) or (fig|1165092.3.peg.934)) and unknown gene.
- H2O [cytosol_0] + ATP [cytosol_0] + Zn2 [extracellular_0] → ADP [cytosol_0] + Phosphate [cytosol_0] + Zn2 [cytosol_0] + H [cytosol_0]. zinc transport via ABC system, encoded by (fig|1165092.3.peg.284) and unknown genes.
- H2O [cytosol_0] + ATP [cytosol_0] + ala L asp L [extracellular_0] → ADP [cytosol_0] + Phosphate [cytosol_0] + H [cytosol_0] + ala L asp L [cytosol_0]. oligopeptide transporting ATPase, encoded by ((fig|1165092.3.peg.419) or (fig|1165092.3.peg.920)) or ((fig|1165092.3.peg.420) or (fig|1165092.3.peg.921)) or (fig|1165092.3.peg.924).
- H [extracellular_0] + L Isoleucine [extracellular_0] ⇌ H [cytosol_0] + L Isoleucine [cytosol_0]. TRANS RXNBWI 115637cemaizeexpILE, encoded by (fig|1165092.3.peg.715) or (fig|1165092.3.peg.2778).
- H [extracellular_0] + Melibiose [extracellular_0] ⇌ H [cytosol_0] + Melibiose [cytosol_0]. TRANS RXNAVI 26524cebrachyexpMELIBIOSE, encoded by fig|1165092.3.peg.1194.
- H2O [cytosol_0] + ATP [cytosol_0] + Taurine [extracellular_0] → ADP [cytosol_0] + Phosphate [cytosol_0] + H [cytosol_0] + Taurine [cytosol_0]. ATP phosphohydrolase taurine importing, encoded by fig|1165092.3.peg.1762.
- H2O [cytosol_0] + ATP [cytosol_0] + Gly Phe [extracellular_0] → ADP [cytosol_0] + Phosphate [cytosol_0] + H [cytosol_0] + Gly Phe [cytosol_0]. Gly Phe ABC transporters, encoded by ((fig|1165092.3.peg.419) or (fig|1165092.3.peg.920)) or ((fig|1165092.3.peg.420) or (fig|1165092.3.peg.921)) or (fig|1165092.3.peg.924).
- H2O [cytosol_0] + ATP [cytosol_0] + D Methionine [extracellular_0] → ADP [cytosol_0] + Phosphate [cytosol_0] + H [cytosol_0] + D Methionine [cytosol_0]. D methionine transport via ABC system, encoded by ((fig|1165092.3.peg.933) or (fig|1165092.3.peg.1523)) and ((fig|1165092.3.peg.1524) or (fig|1165092.3.peg.934)) and unknown gene.
- L Alanine [extracellular_0] + H [extracellular_0] ⇌ L Alanine [cytosol_0] + H [cytosol_0]. TRANS RXNBWI 115637cemaizeexpL ALPHA ALANINE, encoded by fig|1165092.3.peg.2480.
- H2O [cytosol_0] + ATP [cytosol_0] + Gly Cys [extracellular_0] → ADP [cytosol_0] + Phosphate [cytosol_0] + H [cytosol_0] + Gly Cys [cytosol_0]. Gly Cys ABC transporters, encoded by ((fig|1165092.3.peg.419) or (fig|1165092.3.peg.920)) or ((fig|1165092.3.peg.420) or (fig|1165092.3.peg.921)) or (fig|1165092.3.peg.924).
- H2O [cytosol_0] + ATP [cytosol_0] + Gly Gln [extracellular_0] → ADP [cytosol_0] + Phosphate [cytosol_0] + H [cytosol_0] + Gly Gln [cytosol_0]. oligopeptide transporting ATPase, encoded by ((fig|1165092.3.peg.419) or (fig|1165092.3.peg.920)) or ((fig|1165092.3.peg.420) or (fig|1165092.3.peg.921)) or (fig|1165092.3.peg.924).
- H [extracellular_0] + Riboflavin [extracellular_0] ⇌ H [cytosol_0] + Riboflavin [cytosol_0]. riboflavin transport in via proton symport, encoded by fig|1165092.3.peg.849.
- H2O [cytosol_0] + ATP [cytosol_0] + L Cysteine [extracellular_0] → ADP [cytosol_0] + Phosphate [cytosol_0] + H [cytosol_0] + L Cysteine [cytosol_0]. ATP phosphohydrolase polar amino acid importing, encoded by fig|1165092.3.peg.902.
- H2O [cytosol_0] + ATP [cytosol_0] + L Arabinose [extracellular_0] → ADP [cytosol_0] + Phosphate [cytosol_0] + H [cytosol_0] + L Arabinose [cytosol_0]. L arabinose transport via ABC system, encoded by (((fig|1165092.3.peg.327) or (fig|1165092.3.peg.843) or (fig|1165092.3.peg.487)) and ((fig|1165092.3.peg.489) or (fig|1165092.3.peg.845)) and ((fig|1165092.3.peg.488) or (fig|1165092.3.peg.1919) or (fig|1165092.3.peg.325) or (fig|1165092.3.peg.844))) or (fig|1165092.3.peg.1118).
- H2O [cytosol_0] + ATP [cytosol_0] + Amylotriose [extracellular_0] → ADP [cytosol_0] + Phosphate [cytosol_0] + H [cytosol_0] + Amylotriose [cytosol_0]. ATP phosphohydrolase disaccharide importing, encoded by (fig|1165092.3.peg.2030) and unknown genes and (fig|1165092.3.peg.2029).
- H2O [cytosol_0] + ATP [cytosol_0] + Vitamin B12r [extracellular_0] → ADP [cytosol_0] + Phosphate [cytosol_0] + H [cytosol_0] + Vitamin B12r [cytosol_0]. ATP phosphohydrolase vitamin B12 importing, encoded by (fig|1165092.3.peg.2537) and ((fig|1165092.3.peg.2536) or (fig|1165092.3.peg.292)) and (fig|1165092.3.peg.2535).
- H [extracellular_0] + D Alanine [extracellular_0] ⇌ H [cytosol_0] + D Alanine [cytosol_0]. D alanine transport via proton symport, encoded by fig|1165092.3.peg.2480.
- ADP [cytosol_0] + Phosphate [cytosol_0] + 4 H [extracellular_0] ⇌ H2O [cytosol_0] + ATP [cytosol_0] + 3 H [cytosol_0]. F1 ATPase, encoded by unknown genes and (fig|1165092.3.peg.1964) and (fig|1165092.3.peg.1965) and (fig|1165092.3.peg.1966) and unknown gene and (fig|1165092.3.peg.1963).
- H2O [cytosol_0] + ATP [cytosol_0] + Thyminose [extracellular_0] → ADP [cytosol_0] + Phosphate [cytosol_0] + H [cytosol_0] + Thyminose [cytosol_0]. monosaccharide transporting ATPase, encoded by unknown gene and ((fig|1165092.3.peg.2629) or (fig|1165092.3.peg.60) or (fig|1165092.3.peg.1051)) and ((fig|1165092.3.peg.2458) or (fig|1165092.3.peg.1071)) and unknown gene.
- H2O [cytosol_0] + ATP [cytosol_0] + Maltose [extracellular_0] → ADP [cytosol_0] + Phosphate [cytosol_0] + H [cytosol_0] + Maltose [cytosol_0]. TRANS RXNAVI 26732cebrachyexpCPD 3609, encoded by (((fig|1165092.3.peg.327) or (fig|1165092.3.peg.843) or (fig|1165092.3.peg.487)) and ((fig|1165092.3.peg.489) or (fig|1165092.3.peg.845)) and ((fig|1165092.3.peg.488) or (fig|1165092.3.peg.1919) or (fig|1165092.3.peg.325) or (fig|1165092.3.peg.844))) or (fig|1165092.3.peg.1118) or ((fig|1165092.3.peg.2030) and unknown gene and (fig|1165092.3.peg.2029)).
- Arsenate [cytosol_0] → Arsenate [extracellular_0]. Arsenate transporter, encoded by fig|1165092.3.peg.1928.
- Arsenate [extracellular_0] ⇌ Arsenate [compartment u]. EX Arsenate, no gene assigned.
- Formate [extracellular_0] + H [extracellular_0] ⇌ Formate [cytosol_0] + H [cytosol_0]. formate transport in via proton symport, encoded by RefSeq.1165092.3.ALYD01000018.CDS.43223.43846.rev or (fig|1165092.3.peg.1764).
- H2O [cytosol_0] + ATP [cytosol_0] + Gly Tyr [extracellular_0] → ADP [cytosol_0] + Phosphate [cytosol_0] + H [cytosol_0] + Gly Tyr [cytosol_0]. Gly Try ABC transporters, encoded by ((fig|1165092.3.peg.419) or (fig|1165092.3.peg.920)) or ((fig|1165092.3.peg.420) or (fig|1165092.3.peg.921)) or (fig|1165092.3.peg.924).
- H2O [cytosol_0] + ATP [cytosol_0] + fe3 [extracellular_0] → ADP [cytosol_0] + Phosphate [cytosol_0] + H [cytosol_0] + fe3 [cytosol_0]. ATP phosphohydrolase ferric ion transporting, encoded by unknown gene.
- H [extracellular_0] + BET [extracellular_0] ⇌ H [cytosol_0] + BET [cytosol_0]. Glycine betaine transport via proton symport reversible, encoded by RefSeq.1165092.3.ALYD01000019.CDS.4095.5753.rev or ((fig|1165092.3.peg.1910) or (fig|1165092.3.peg.1775)).
- Mn2 [extracellular_0] + H [extracellular_0] → Mn2 [cytosol_0] + H [cytosol_0]. manganese transport in via proton symport, encoded by fig|1165092.3.peg.3049.
- Co2 [cytosol_0] ⇌ Co2 [extracellular_0]. cobalt Co2 transport via diffusion extracellular to periplasm, encoded by fig|1165092.3.peg.2229.
- H2O [cytosol_0] + ATP [cytosol_0] + L Methionine S oxide [extracellular_0] → ADP [cytosol_0] + Phosphate [cytosol_0] + H [cytosol_0] + L Methionine S oxide [cytosol_0]. L methionine S oxide transport via ABC system, encoded by ((fig|1165092.3.peg.933) or (fig|1165092.3.peg.1523)) and ((fig|1165092.3.peg.1524) or (fig|1165092.3.peg.934)) and unknown gene.
- Cl [cytosol_0] ⇌ Cl [extracellular_0]. chloride Cl 1 transport via diffusion extracellular to periplasm, encoded by fig|1165092.3.peg.618.
- H2O [cytosol_0] + ATP [cytosol_0] + Hg2 [cytosol_0] → ADP [cytosol_0] + Phosphate [cytosol_0] + H [cytosol_0] + Hg2 [extracellular_0]. Mercury Hg2 ABC transporter periplasm, encoded by (fig|1165092.3.peg.511) or (fig|1165092.3.peg.1250).
- H2O [cytosol_0] + ATP [cytosol_0] + Ala Leu [extracellular_0] → ADP [cytosol_0] + Phosphate [cytosol_0] + H [cytosol_0] + Ala Leu [cytosol_0]. oligopeptide transporting ATPase, encoded by ((fig|1165092.3.peg.419) or (fig|1165092.3.peg.920)) or ((fig|1165092.3.peg.420) or (fig|1165092.3.peg.921)) or (fig|1165092.3.peg.924).
- H2O [cytosol_0] + ATP [cytosol_0] + Nitrate [extracellular_0] → ADP [cytosol_0] + Phosphate [cytosol_0] + H [cytosol_0] + Nitrate [cytosol_0]. nitrate transporting ATPase, encoded by fig|1165092.3.peg.1762.
- H2O [cytosol_0] + ATP [cytosol_0] + gly asp L [extracellular_0] → ADP [cytosol_0] + Phosphate [cytosol_0] + H [cytosol_0] + gly asp L [cytosol_0]. oligopeptide transporting ATPase, encoded by ((fig|1165092.3.peg.419) or (fig|1165092.3.peg.920)) or ((fig|1165092.3.peg.420) or (fig|1165092.3.peg.921)) or (fig|1165092.3.peg.924).
- H [extracellular_0] + HYXN [extracellular_0] ⇌ H [cytosol_0] + HYXN [cytosol_0]. TRANS RXNBWI 115572cemaizeexpHYPOXANTHINE, encoded by fig|1165092.3.peg.2393.
- H2O [cytosol_0] + ATP [cytosol_0] + gly pro L [extracellular_0] → ADP [cytosol_0] + Phosphate [cytosol_0] + H [cytosol_0] + gly pro L [cytosol_0]. Dipeptide transport via ABC system gly pro L, encoded by ((fig|1165092.3.peg.419) or (fig|1165092.3.peg.920)) or ((fig|1165092.3.peg.420) or (fig|1165092.3.peg.921)) or (fig|1165092.3.peg.924).
- H2O [cytosol_0] + ATP [cytosol_0] + Maltohexaose [extracellular_0] → ADP [cytosol_0] + Phosphate [cytosol_0] + H [cytosol_0] + Maltohexaose [cytosol_0]. maltohexaose transport via ABC system periplasm, encoded by (fig|1165092.3.peg.2030) or (fig|1165092.3.peg.2029).
- H2O [cytosol_0] + ATP [cytosol_0] + Gly Leu [extracellular_0] → ADP [cytosol_0] + Phosphate [cytosol_0] + H [cytosol_0] + Gly Leu [cytosol_0]. Gly Leu ABC transporters, encoded by ((fig|1165092.3.peg.419) or (fig|1165092.3.peg.920)) or ((fig|1165092.3.peg.420) or (fig|1165092.3.peg.921)) or (fig|1165092.3.peg.924).
- H2O [cytosol_0] + ATP [cytosol_0] + L Isoleucine [extracellular_0] → ADP [cytosol_0] + Phosphate [cytosol_0] + H [cytosol_0] + L Isoleucine [cytosol_0]. nonpolar amino acid transporting ATPase, encoded by ((fig|1165092.3.peg.10) or (fig|1165092.3.peg.2722) or (fig|1165092.3.peg.824) or (fig|1165092.3.peg.1595)) or ((fig|1165092.3.peg.6) or (fig|1165092.3.peg.1599) or (fig|1165092.3.peg.828)) or ((fig|1165092.3.peg.826) or (fig|1165092.3.peg.8) or (fig|1165092.3.peg.2724) or (fig|1165092.3.peg.1597)) or ((fig|1165092.3.peg.1596) or (fig|1165092.3.peg.9) or (fig|1165092.3.peg.825) or (fig|1165092.3.peg.2723)) or ((fig|1165092.3.peg.1598) or (fig|1165092.3.peg.827) or (fig|1165092.3.peg.7)).
- H2O [cytosol_0] + ATP [cytosol_0] + BIOT [extracellular_0] → ADP [cytosol_0] + Phosphate [cytosol_0] + H [cytosol_0] + BIOT [cytosol_0]. Biotin ABC transporter, encoded by fig|1165092.3.peg.1890.
- O2 [extracellular_0] ⇌ O2 [cytosol_0]. TRANS RXNAVI 26568ce, encoded by unknown gene.
- H2O [cytosol_0] + ATP [cytosol_0] + Vitamin B12 [extracellular_0] → ADP [cytosol_0] + Phosphate [cytosol_0] + H [cytosol_0] + Vitamin B12 [cytosol_0]. Vitamin ABC transport, encoded by (fig|1165092.3.peg.2537) and ((fig|1165092.3.peg.2536) or (fig|1165092.3.peg.292)) and (fig|1165092.3.peg.2535).
- H [extracellular_0] + Choline [extracellular_0] ⇌ H [cytosol_0] + Choline [cytosol_0]. TRANS RXN 99cp, encoded by RefSeq_._1165092_._3_._ALYD01000019_._CDS_._4095_._5753_._rev.
- H2O [cytosol_0] + ATP [cytosol_0] + gly glu L [extracellular_0] → ADP [cytosol_0] + Phosphate [cytosol_0] + H [cytosol_0] + gly glu L [cytosol_0]. Dipeptide transport via ABC system gly glu, encoded by ((fig|1165092.3.peg.419) or (fig|1165092.3.peg.920)) or ((fig|1165092.3.peg.420) or (fig|1165092.3.peg.921)) or (fig|1165092.3.peg.924).
- H [extracellular_0] + L Valine [extracellular_0] ⇌ H [cytosol_0] + L Valine [cytosol_0]. TRANS RXNBWI 115637cemaizeexpVAL, encoded by (fig|1165092.3.peg.715) or (fig|1165092.3.peg.2778).
- H2O [cytosol_0] + ATP [cytosol_0] + Ala Gln [extracellular_0] → ADP [cytosol_0] + Phosphate [cytosol_0] + H [cytosol_0] + Ala Gln [cytosol_0]. oligopeptide transporting ATPase, encoded by ((fig|1165092.3.peg.419) or (fig|1165092.3.peg.920)) or ((fig|1165092.3.peg.420) or (fig|1165092.3.peg.921)) or (fig|1165092.3.peg.924).
- H [extracellular_0] + Uracil [extracellular_0] ⇌ H [cytosol_0] + Uracil [cytosol_0]. Uracil permease, encoded by fig|1165092.3.peg.2425.
- Arsenite [cytosol_0] ⇌ Arsenite [extracellular_0]. arsenite transp or ter via unip or t, encoded by fig|1165092.3.peg.1928.
- Arsenite [extracellular_0] ⇌ Arsenite [compartment u]. EX Arsenite, no gene assigned.
- H2O [cytosol_0] + ATP [cytosol_0] + L Glutamine [extracellular_0] → ADP [cytosol_0] + Phosphate [cytosol_0] + L Glutamine [cytosol_0] + H [cytosol_0]. ATP phosphohydrolase polar amino acid importing, encoded by (fig|1165092.3.peg.2211) and unknown gene and ((fig|1165092.3.peg.969) or (fig|1165092.3.peg.806)).
- H2O [cytosol_0] + ATP [cytosol_0] + met L ala L [extracellular_0] → ADP [cytosol_0] + Phosphate [cytosol_0] + H [cytosol_0] + met L ala L [cytosol_0]. Dipeptide transport via ABC system met ala, encoded by ((fig|1165092.3.peg.419) or (fig|1165092.3.peg.920)) or ((fig|1165092.3.peg.420) or (fig|1165092.3.peg.921)) or (fig|1165092.3.peg.924).
- H2O [cytosol_0] + ATP [cytosol_0] + L Valine [extracellular_0] → ADP [cytosol_0] + Phosphate [cytosol_0] + H [cytosol_0] + L Valine [cytosol_0]. nonpolar amino acid transporting ATPase, encoded by ((fig|1165092.3.peg.10) or (fig|1165092.3.peg.2722) or (fig|1165092.3.peg.824) or (fig|1165092.3.peg.1595)) or ((fig|1165092.3.peg.6) or (fig|1165092.3.peg.1599) or (fig|1165092.3.peg.828)) or ((fig|1165092.3.peg.826) or (fig|1165092.3.peg.8) or (fig|1165092.3.peg.2724) or (fig|1165092.3.peg.1597)) or ((fig|1165092.3.peg.1596) or (fig|1165092.3.peg.9) or (fig|1165092.3.peg.825) or (fig|1165092.3.peg.2723)) or ((fig|1165092.3.peg.1598) or (fig|1165092.3.peg.827) or (fig|1165092.3.peg.7)).
- H2O [cytosol_0] + ATP [cytosol_0] + gly asn L [extracellular_0] → ADP [cytosol_0] + Phosphate [cytosol_0] + H [cytosol_0] + gly asn L [cytosol_0]. Dipeptide transport via ABC system gly asn, encoded by ((fig|1165092.3.peg.419) or (fig|1165092.3.peg.920)) or ((fig|1165092.3.peg.420) or (fig|1165092.3.peg.921)) or (fig|1165092.3.peg.924).
- H2O [cytosol_0] + ATP [cytosol_0] + Ala His [extracellular_0] → ADP [cytosol_0] + Phosphate [cytosol_0] + H [cytosol_0] + Ala His [cytosol_0]. oligopeptide transporting ATPase, encoded by ((fig|1165092.3.peg.419) or (fig|1165092.3.peg.920)) or ((fig|1165092.3.peg.420) or (fig|1165092.3.peg.921)) or (fig|1165092.3.peg.924).
- CO2 [extracellular_0] ⇌ CO2 [cytosol_0]. CO2 transporter via diffusion, encoded by unknown gene.
- H2O [cytosol_0] + ATP [cytosol_0] + D Glucose [extracellular_0] → ADP [cytosol_0] + Phosphate [cytosol_0] + D Glucose [cytosol_0] + H [cytosol_0]. D Glucose ABC transport, encoded by (((fig|1165092.3.peg.327) or (fig|1165092.3.peg.843) or (fig|1165092.3.peg.487)) and ((fig|1165092.3.peg.489) or (fig|1165092.3.peg.845)) and ((fig|1165092.3.peg.488) or (fig|1165092.3.peg.1919) or (fig|1165092.3.peg.325) or (fig|1165092.3.peg.844))) or (fig|1165092.3.peg.1118).
- Sulfate [extracellular_0] + H [extracellular_0] → Sulfate [cytosol_0] + H [cytosol_0]. sulfate transport in via proton symport, encoded by unknown gene.
- H [extracellular_0] + Thiamine phosphate [extracellular_0] → H [cytosol_0] + Thiamine phosphate [cytosol_0]. Trimetaphosphate transport in via proton symport, encoded by unknown gene.
- H [extracellular_0] + Folate [extracellular_0] → H [cytosol_0] + Folate [cytosol_0]. folate transport via proton simport, encoded by unknown gene.
- Niacin [extracellular_0] → Niacin [cytosol_0]. Nicotinate transport Plasma membrane, encoded by unknown gene.
- H2O [cytosol_0] + ATP [cytosol_0] + Heme [extracellular_0] → ADP [cytosol_0] + Phosphate [cytosol_0] + Heme [cytosol_0] + H [cytosol_0]. Heme transport via ABC system, encoded by unknown gene.
- Ca2 [extracellular_0] + H [cytosol_0] → Ca2 [cytosol_0] + H [extracellular_0]. calcium transport inout via proton antiporter, encoded by unknown gene.
- H [extracellular_0] ⇌ H+ [compartment u]. EX H, no gene assigned.
- Fumarate [extracellular_0] ⇌ Fumarate [compartment u]. EX Fumarate, no gene assigned.
- Nitrite [extracellular_0] ⇌ Nitrite [compartment u]. EX Nitrite, no gene assigned.
- Succinate [extracellular_0] ⇌ Succinate [compartment u]. EX Succinate, no gene assigned.
- L methionine R oxide [extracellular_0] ⇌ L-methionine R-oxide [compartment u]. EX L methionine R oxide, no gene assigned.
- Glycine [extracellular_0] ⇌ Glycine [compartment u]. EX Glycine, no gene assigned.
- ARSENOBETAINE [extracellular_0] ⇌ ARSENOBETAINE [compartment u]. EX ARSENOBETAINE, no gene assigned.
- L alanylglycine [extracellular_0] ⇌ L-alanylglycine [compartment u]. EX L alanylglycine, no gene assigned.
- ala L Thr L [extracellular_0] ⇌ ala-L-Thr-L [compartment u]. EX ala L Thr L, no gene assigned.
- ala L glu L [extracellular_0] ⇌ ala-L-glu-L [compartment u]. EX ala L glu L, no gene assigned.
- Salicin [extracellular_0] ⇌ Salicin [compartment u]. EX Salicin, no gene assigned.
- Na [extracellular_0] ⇌ Na+ [compartment u]. EX Na, no gene assigned.
- GLUM [extracellular_0] ⇌ GLUM [compartment u]. EX GLUM, no gene assigned.
- D Fructose [extracellular_0] ⇌ D-Fructose [compartment u]. EX D Fructose, no gene assigned.
- H2O [extracellular_0] ⇌ H2O [compartment u]. EX H2O, no gene assigned.
- D Mannitol [extracellular_0] ⇌ D-Mannitol [compartment u]. EX D Mannitol, no gene assigned.
- Cys Gly [extracellular_0] ⇌ Cys-Gly [compartment u]. EX Cys Gly, no gene assigned.
- NH3 [extracellular_0] ⇌ NH3 [compartment u]. EX NH3, no gene assigned.
- Maltose [extracellular_0] ⇌ Maltose [compartment u]. EX Maltose, no gene assigned.
- Gly Met [extracellular_0] ⇌ Gly-Met [compartment u]. EX Gly Met, no gene assigned.
- Phosphate [extracellular_0] ⇌ Phosphate [compartment u]. EX Phosphate, no gene assigned.
- ala L asp L [extracellular_0] ⇌ ala-L-asp-L [compartment u]. EX ala L asp L, no gene assigned.
- Sucrose [extracellular_0] ⇌ Sucrose [compartment u]. EX Sucrose, no gene assigned.
- Melibiose [extracellular_0] ⇌ Melibiose [compartment u]. EX Melibiose, no gene assigned.
- Dulcose [extracellular_0] ⇌ Dulcose [compartment u]. EX Dulcose, no gene assigned.
- Taurine [extracellular_0] ⇌ Taurine [compartment u]. EX Taurine, no gene assigned.
- Gly Phe [extracellular_0] ⇌ Gly-Phe [compartment u]. EX Gly Phe, no gene assigned.
- D Methionine [extracellular_0] ⇌ D-Methionine [compartment u]. EX D Methionine, no gene assigned.
- N Acetyl D glucosamine [extracellular_0] ⇌ N-Acetyl-D-glucosamine [compartment u]. EX N Acetyl D glucosamine, no gene assigned.
- L Alanine [extracellular_0] ⇌ L-Alanine [compartment u]. EX L Alanine, no gene assigned.
- Gly Cys [extracellular_0] ⇌ Gly-Cys [compartment u]. EX Gly Cys, no gene assigned.
- Ursin [extracellular_0] ⇌ Ursin [compartment u]. EX Ursin, no gene assigned.
- Gly Gln [extracellular_0] ⇌ Gly-Gln [compartment u]. EX Gly Gln, no gene assigned.
- L Cysteine [extracellular_0] ⇌ L-Cysteine [compartment u]. EX L Cysteine, no gene assigned.
- Amylotriose [extracellular_0] ⇌ Amylotriose [compartment u]. EX Amylotriose, no gene assigned.
- Sorbitol [extracellular_0] ⇌ Sorbitol [compartment u]. EX Sorbitol, no gene assigned.
- D Alanine [extracellular_0] ⇌ D-Alanine [compartment u]. EX D Alanine, no gene assigned.
- D Mannose [extracellular_0] ⇌ D-Mannose [compartment u]. EX D Mannose, no gene assigned.
- Thyminose [extracellular_0] ⇌ Thyminose [compartment u]. EX Thyminose, no gene assigned.
- Gly Tyr [extracellular_0] ⇌ Gly-Tyr [compartment u]. EX Gly Tyr, no gene assigned.
- BET [extracellular_0] ⇌ BET [compartment u]. EX BET, no gene assigned.
- L Methionine S oxide [extracellular_0] ⇌ L-Methionine S-oxide [compartment u]. EX L Methionine S oxide, no gene assigned.
- Ala Leu [extracellular_0] ⇌ Ala-Leu [compartment u]. EX Ala Leu, no gene assigned.
- Nitrate [extracellular_0] ⇌ Nitrate [compartment u]. EX Nitrate, no gene assigned.
- gly asp L [extracellular_0] ⇌ gly-asp-L [compartment u]. EX gly asp L, no gene assigned.
- TRHL [extracellular_0] ⇌ TRHL [compartment u]. EX TRHL, no gene assigned.
- HYXN [extracellular_0] ⇌ HYXN [compartment u]. EX HYXN, no gene assigned.
- gly pro L [extracellular_0] ⇌ gly-pro-L [compartment u]. EX gly pro L, no gene assigned.
- Maltohexaose [extracellular_0] ⇌ Maltohexaose [compartment u]. EX Maltohexaose, no gene assigned.
- Gly Leu [extracellular_0] ⇌ Gly-Leu [compartment u]. EX Gly Leu, no gene assigned.
- BIOT [extracellular_0] ⇌ BIOT [compartment u]. EX BIOT, no gene assigned.
- O2 [extracellular_0] ⇌ O2 [compartment u]. EX O2, no gene assigned.
- Choline [extracellular_0] ⇌ Choline [compartment u]. EX Choline, no gene assigned.
- gly glu L [extracellular_0] ⇌ gly-glu-L [compartment u]. EX gly glu L, no gene assigned.
- L Valine [extracellular_0] ⇌ L-Valine [compartment u]. EX L Valine, no gene assigned.
- Ala Gln [extracellular_0] ⇌ Ala-Gln [compartment u]. EX Ala Gln, no gene assigned.
- Uracil [extracellular_0] ⇌ Uracil [compartment u]. EX Uracil, no gene assigned.
- L Glutamine [extracellular_0] ⇌ L-Glutamine [compartment u]. EX L Glutamine, no gene assigned.
- met L ala L [extracellular_0] ⇌ met-L-ala-L [compartment u]. EX met L ala L, no gene assigned.
- gly asn L [extracellular_0] ⇌ gly-asn-L [compartment u]. EX gly asn L, no gene assigned.
- Ala His [extracellular_0] ⇌ Ala-His [compartment u]. EX Ala His, no gene assigned.
- CO2 [extracellular_0] ⇌ CO2 [compartment u]. EX CO2, no gene assigned.
- Niacin [extracellular_0] ⇌ Niacin [compartment u]. EX Niacin, no gene assigned.
- H2O [cytosol_0] + ATP [cytosol_0] + Cu2 [extracellular_0] → ADP [cytosol_0] + Phosphate [cytosol_0] + Cu2 [cytosol_0] + H [cytosol_0]. Copper transport via ABC system, encoded by fig|742726.3.peg.2371.
- H2O [cytosol_0] + ATP [cytosol_0] + Cu2 [cytosol_0] → ADP [cytosol_0] + Phosphate [cytosol_0] + Cu2 [extracellular_0] + H [cytosol_0]. Copper transporting ATPase, encoded by fig|742726.3.peg.2371.
- Cu2 [extracellular_0] ⇌ Cu2+ [compartment u]. EX Cu2, no gene assigned.
- Cu2 [extracellular_0] ⇌ Cu2+ [compartment u]. EX Cu2, no gene assigned.
- H2O [cytosol_0] + ATP [cytosol_0] + Mg [extracellular_0] → ADP [cytosol_0] + Phosphate [cytosol_0] + H [cytosol_0] + Mg [cytosol_0]. Mg2 importing ATPase, encoded by unknown gene.
- Mg [cytosol_0] ⇌ Mg [extracellular_0]. TRANS RXN 141ce, encoded by RefSeq_._742726_._3_._ADLE01000001_._CDS_._565592_._566941_._fwd.
- Mg [extracellular_0] ⇌ Mg [compartment u]. EX Mg, no gene assigned.
- Mg [extracellular_0] ⇌ Mg [compartment u]. EX Mg, no gene assigned.
- 2 H [cytosol_0] + H2 [cytosol_0] + Menaquinone 8 [cytosol_0] → 2 H [extracellular_0] + Menaquinol 8 [cytosol_0]. Hydrogenase menaquinone8 2 protons periplasm, encoded by (fig|742726.3.peg.2025) and (fig|742726.3.peg.2024).
- 0.5 O2 [cytosol_0] + 2 H [cytosol_0] + Menaquinol 8 [cytosol_0] → H2O [cytosol_0] + 2 H [extracellular_0] + Menaquinone 8 [cytosol_0]. cytochrome oxidase bd menaquinol 8 2 protons periplasm, encoded by (fig|742726.3.peg.966) or (fig|742726.3.peg.967) or (fig|742726.3.peg.2757).
- H2O [cytosol_0] + ATP [cytosol_0] + Cu2 [extracellular_0] → ADP [cytosol_0] + Phosphate [cytosol_0] + Cu2 [cytosol_0] + H [cytosol_0]. Copper transport via ABC system, encoded by (fig|1165092.3.peg.511) or (fig|1165092.3.peg.1250).
- H2O [cytosol_0] + ATP [cytosol_0] + Cu2 [cytosol_0] → ADP [cytosol_0] + Phosphate [cytosol_0] + Cu2 [extracellular_0] + H [cytosol_0]. Copper transporting ATPase, encoded by (fig|1165092.3.peg.511) or (fig|1165092.3.peg.1250).
- H2O [cytosol_0] + ATP [cytosol_0] + Mg [extracellular_0] → ADP [cytosol_0] + Phosphate [cytosol_0] + H [cytosol_0] + Mg [cytosol_0]. Mg2 importing ATPase, encoded by unknown gene.
- Mg [cytosol_0] ⇌ Mg [extracellular_0]. TRANS RXN 141ce, encoded by fig|1165092.3.peg.2229.
- H2O [cytosol_0] + ATP [cytosol_0] + D Ribose [extracellular_0] → ADP [cytosol_0] + Phosphate [cytosol_0] + H [cytosol_0] + D Ribose [cytosol_0]. monosaccharide transporting ATPase, encoded by unknown gene and ((fig|1165092.3.peg.2629) or (fig|1165092.3.peg.60) or (fig|1165092.3.peg.1051)) and ((fig|1165092.3.peg.2458) or (fig|1165092.3.peg.1071)) and unknown gene.
- H2O [cytosol_0] + ATP [cytosol_0] + D Ribose [cytosol_0] → ADP [cytosol_0] + Phosphate [cytosol_0] + H [cytosol_0] + D Ribose [extracellular_0]. D ribose transport out via ABC system, encoded by unknown gene and ((fig|1165092.3.peg.2629) or (fig|1165092.3.peg.60) or (fig|1165092.3.peg.1051)) and ((fig|1165092.3.peg.2458) or (fig|1165092.3.peg.1071)) and unknown gene.
- D Ribose [extracellular_0] ⇌ D-Ribose [compartment u]. EX D Ribose, no gene assigned.
- H [extracellular_0] + K [cytosol_0] ⇌ H [cytosol_0] + K [extracellular_0]. TRANS RXNBWI 115525cemaizeexpK, encoded by (fig|1165092.3.peg.713) or ((fig|1165092.3.peg.1080) or (fig|1165092.3.peg.83)) or ((fig|1165092.3.peg.84) or (fig|1165092.3.peg.1079) or (fig|1165092.3.peg.712)).
- K [extracellular_0] ⇌ K [cytosol_0]. TRANS RXN 187ce, encoded by (fig|1165092.3.peg.956) or (fig|1165092.3.peg.2062).
- K [extracellular_0] ⇌ K+ [compartment u]. EX K, no gene assigned.

Subsystem: Transport